# Biosynthesis of secondary metabolites - Pseudonocardia petroleophila (part 3 of 3)
KEGG pathway ppel01110
Organism: Pseudonocardia petroleophila (Prokaryotes > Bacteria > Actinomycetota > Pseudonocardia)
Derived from the reference map by orthology, which does not show that the pathway is active here.

## Further reactions
* sn-Glycerol 3-phosphate <=> 1-Acyl-sn-glycerol 3-phosphate. sn-Glycerol 3-phosphate + Acyl-CoA <=> 1-Acyl-sn-glycerol 3-phosphate + CoA (R00851, EC 2.3.1.15). Catalysed by glycerol-3-phosphate O-acyltransferase: H6H00_21730.
* D-Ribulose 5-phosphate <=> D-Xylulose 5-phosphate (R01529, EC 5.1.3.1). Catalysed by ribulose-phosphate 3-epimerase: rpe (H6H00_22765).
* 2-Polyprenyl-6-methoxy-1,4-benzoquinone <=> 2-Polyprenyl-3-methyl-6-methoxy-1,4-benzoquinone. 2-Polyprenyl-6-methoxy-1,4-benzoquinone + S-Adenosyl-L-methionine <=> 2-Polyprenyl-3-methyl-6-methoxy-1,4-benzoquinone + S-Adenosyl-L-homocysteine (R08774). Catalysed by demethylmenaquinone methyltransferase / 2-methoxy-6-polyprenyl-1,4-benzoquinol methylase: H6H00_11630.
* D-Fructose 6-phosphate <=> D-Fructose 1,6-bisphosphate. ATP + D-Fructose 6-phosphate <=> ADP + D-Fructose 1,6-bisphosphate (R00756, EC 2.7.1.11). Catalysed by 6-phosphofructokinase 1: H6H00_02035; ATP-dependent phosphofructokinase / diphosphate-dependent phosphofructokinase: H6H00_13685.
* D-Fructose 1,6-bisphosphate <=> Glycerone phosphate + D-Glyceraldehyde 3-phosphate (R01068, EC 4.1.2.13). Catalysed by fructose-bisphosphate aldolase, class II: fbaA (H6H00_09285).
* D-Glyceraldehyde 3-phosphate <=> Glycerone phosphate (R01015, EC 5.3.1.1). Catalysed by triosephosphate isomerase (TIM): H6H00_22850.
* D-Glyceraldehyde 3-phosphate <=> 3-Phospho-D-glyceroyl phosphate. D-Glyceraldehyde 3-phosphate + Orthophosphate + NAD+ <=> 3-Phospho-D-glyceroyl phosphate + NADH + H+ (R01061, EC 1.2.1.12). Catalysed by glyceraldehyde 3-phosphate dehydrogenase (phosphorylating): gap (H6H00_22840), gap (H6H00_25250).
* D-Glyceraldehyde 3-phosphate + D-Fructose 6-phosphate <=> D-Erythrose 4-phosphate + D-Xylulose 5-phosphate. D-Fructose 6-phosphate + D-Glyceraldehyde 3-phosphate <=> D-Erythrose 4-phosphate + D-Xylulose 5-phosphate (R01067, EC 2.2.1.1). Catalysed by transketolase: H6H00_04885, H6H00_22940.
* D-Glyceraldehyde 3-phosphate + Sedoheptulose 7-phosphate <=> D-Xylulose 5-phosphate + D-Ribose 5-phosphate. Sedoheptulose 7-phosphate + D-Glyceraldehyde 3-phosphate <=> D-Ribose 5-phosphate + D-Xylulose 5-phosphate (R01641, EC 2.2.1.1). Catalysed by transketolase: H6H00_04885, H6H00_22940.
* D-Ribose 5-phosphate <=> 5-Phospho-alpha-D-ribose 1-diphosphate. ATP + D-Ribose 5-phosphate <=> AMP + 5-Phospho-alpha-D-ribose 1-diphosphate (R01049, EC 2.7.6.1). Catalysed by ribose-phosphate pyrophosphokinase: H6H00_00630, H6H00_04300.
* D-Ribose 5-phosphate <=> D-Ribulose 5-phosphate (R01056, EC 5.3.1.6). Catalysed by ribose 5-phosphate isomerase B: H6H00_15335.
* D-Glyceraldehyde 3-phosphate + Sedoheptulose 7-phosphate <=> D-Erythrose 4-phosphate + D-Fructose 6-phosphate. Sedoheptulose 7-phosphate + D-Glyceraldehyde 3-phosphate <=> D-Erythrose 4-phosphate + D-Fructose 6-phosphate (R08575, EC 2.2.1.2). Catalysed by transaldolase: tal (H6H00_22935).
* D-Fructose 6-phosphate <=> D-Fructose 1,6-bisphosphate. D-Fructose 1,6-bisphosphate + H2O <=> D-Fructose 6-phosphate + Orthophosphate (R00762, EC 3.1.3.11). Catalysed by fructose-1,6-bisphosphatase II: glpX (H6H00_03895).
* D-Fructose 6-phosphate <=> D-Fructose 1,6-bisphosphate. Diphosphate + D-Fructose 6-phosphate <=> Orthophosphate + D-Fructose 1,6-bisphosphate (R00764, EC 2.7.1.90). Catalysed by ATP-dependent phosphofructokinase / diphosphate-dependent phosphofructokinase: H6H00_13685.
* D-Mannose 1-phosphate <=> NDP-D-mannose (R11429). Catalysed by NDP-mannose synthase: H6H00_15140.
* L-2-Aminoadipate <=> 2-Oxoadipate. L-2-Aminoadipate + 2-Oxoglutarate <=> 2-Oxoadipate + L-Glutamate (R01939, EC 2.6.1.39). Catalysed by 2-aminoadipate transaminase: H6H00_08710, H6H00_22525.
* 2-Oxoadipate <=> Glutaryl-CoA. 2-Oxoadipate + CoA + NAD+ <=> Glutaryl-CoA + CO2 + NADH + H+ (R01933, EC 1.2.1.-). Catalysed by dihydrolipoyl dehydrogenase: lpdA.
* Glutaryl-CoA <=> Crotonoyl-CoA. Glutaryl-CoA + Electron-transferring flavoprotein <=> Crotonoyl-CoA + Reduced electron-transferring flavoprotein + CO2 (R02488, EC 1.3.8.6). Catalysed by glutaryl-CoA dehydrogenase: H6H00_00625, H6H00_05735, H6H00_24210.
* Indole <=> L-Tryptophan. L-Serine + Indole <=> L-Tryptophan + H2O (R00674, EC 4.2.1.20). Catalysed by tryptophan synthase alpha chain: H6H00_27180; tryptophan synthase beta chain: trpB; tryptophan synthase beta chain: H6H00_22880.
* Urea <=> Urea-1-carboxylate. ATP + Urea + HCO3- <=> ADP + Orthophosphate + Urea-1-carboxylate (R00774, EC 6.3.4.6). Catalysed by urea/guanidine carboxylase: H6H00_07140, H6H00_29570.
* Urea-1-carboxylate <=> CO2. Urea-1-carboxylate + H2O <=> 2 CO2 + 2 Ammonia (R00005, EC 3.5.1.54). Catalysed by allophanate hydrolase: atzF (H6H00_02865).
* L-Arginine <=> L-Citrulline. L-Arginine + H2O <=> L-Citrulline + Ammonia (R00552, EC 3.5.3.6). Catalysed by arginine deiminase: H6H00_22545.
* Agmatine <=> Putrescine. Agmatine + H2O <=> Putrescine + Urea (R01157, EC 3.5.3.11). Catalysed by agmatinase: speB (H6H00_05225).
* Propanoyl-CoA <=> (S)-Methylmalonyl-CoA. ATP + Propanoyl-CoA + HCO3- <=> ADP + Orthophosphate + (S)-Methylmalonyl-CoA (R01859, EC 6.4.1.3). Catalysed by propionyl-CoA carboxylase alpha subunit: H6H00_18070; acetyl-CoA/propionyl-CoA/long-chain acyl-CoA carboxylase, biotin carboxylase, biotin carboxyl carrier protein: H6H00_12990; propionyl-CoA/long-chain acyl-CoA carboxylase carboxyl transferase subunit: H6H00_13050; acyl-CoA carboxylase epsilon subunit: H6H00_13045.
* Prephenate <=> 3-(4-Hydroxyphenyl)pyruvate. Prephenate + NAD+ <=> 3-(4-Hydroxyphenyl)pyruvate + CO2 + NADH + H+ (R01728, EC 1.3.1.12). Catalysed by prephenate dehydrogenase: H6H00_06830.
* Isocitrate <=> Oxalosuccinate. Isocitrate + NADP+ <=> Oxalosuccinate + NADPH + H+ (R01899, EC 1.1.1.42). Catalysed by isocitrate dehydrogenase: H6H00_12725.
* Oxalosuccinate <=> 2-Oxoglutarate. Oxalosuccinate <=> 2-Oxoglutarate + CO2 (R00268, EC 1.1.1.42). Catalysed by isocitrate dehydrogenase: H6H00_12725.
* (S)-Malate <=> Fumarate. (S)-Malate <=> Fumarate + H2O (R01082, EC 4.2.1.2). Catalysed by fumarate hydratase, class I: H6H00_29675; fumarate hydratase, class II: H6H00_03905.
* D-Glucose 1-phosphate <=> alpha-D-Glucose 6-phosphate (R00959, EC 5.4.2.2). Catalysed by phosphoglucomutase: H6H00_30085.
* alpha-D-Glucose 6-phosphate <=> beta-D-Glucose 6-phosphate (R02739, EC 5.3.1.9). Catalysed by glucose-6-phosphate isomerase: pgi (H6H00_17820).
* beta-D-Glucose 6-phosphate <=> D-Glucono-1,5-lactone 6-phosphate. beta-D-Glucose 6-phosphate + NADP+ <=> D-Glucono-1,5-lactone 6-phosphate + NADPH + H+ (R02736, EC 1.1.1.363, 1.1.1.49). Catalysed by glucose-6-phosphate 1-dehydrogenase: zwf (H6H00_04425), zwf (H6H00_17715), H6H00_22925.
* D-Glucono-1,5-lactone 6-phosphate <=> 6-Phospho-D-gluconate. D-Glucono-1,5-lactone 6-phosphate + H2O <=> 6-Phospho-D-gluconate (R02035, EC 3.1.1.31). Catalysed by 6-phosphogluconolactonase: pgl (H6H00_22915).
* 6-Phospho-D-gluconate <=> D-Ribulose 5-phosphate. 6-Phospho-D-gluconate + NADP+ <=> D-Ribulose 5-phosphate + CO2 + NADPH + H+ (R01528, EC 1.1.1.44). Catalysed by 6-phosphogluconate dehydrogenase: gndA (H6H00_00860), gnd (H6H00_08650).
* 6-Phospho-D-gluconate <=> D-Ribulose 5-phosphate. 6-Phospho-D-gluconate + NAD+ <=> D-Ribulose 5-phosphate + CO2 + NADH + H+ (R10221, EC 1.1.1.343). Catalysed by 6-phosphogluconate dehydrogenase: gndA, gnd.
* beta-D-Glucose 6-phosphate <=> D-Glucono-1,5-lactone 6-phosphate. beta-D-Glucose 6-phosphate + NAD+ <=> D-Glucono-1,5-lactone 6-phosphate + NADH + H+ (R10907, EC 1.1.1.363). Catalysed by glucose-6-phosphate 1-dehydrogenase: zwf, H6H00_22925.
* alpha-D-Glucose 6-phosphate <=> beta-D-Fructose 6-phosphate (R02740, EC 5.3.1.9). Catalysed by glucose-6-phosphate isomerase: pgi.
* alpha-D-Glucose 6-phosphate <=> D-Fructose 6-phosphate (R13199, EC 5.3.1.9). Catalysed by glucose-6-phosphate isomerase: pgi.
* D-Glucose 1-phosphate <=> D-Glucose 6-phosphate (R08639, EC 5.4.2.2). Catalysed by phosphoglucomutase: H6H00_30085.
* D-Glucose 6-phosphate <=> D-Glucose. ATP + D-Glucose <=> ADP + D-Glucose 6-phosphate (R00299, EC 2.7.1.2). Catalysed by glucokinase: H6H00_27640, H6H00_30450.
* D-Gluconic acid <=> 6-Phospho-D-gluconate. ATP + D-Gluconic acid <=> ADP + 6-Phospho-D-gluconate (R01737, EC 2.7.1.12). Catalysed by gluconokinase: H6H00_22465.
* D-Glucose 6-phosphate <=> D-Fructose 6-phosphate (R00771, EC 5.3.1.9). Catalysed by glucose-6-phosphate isomerase: pgi.
* D-Glucose 6-phosphate <=> 1D-myo-Inositol 3-phosphate (R07324, EC 5.5.1.4). Catalysed by myo-inositol-1-phosphate synthase: H6H00_09945.
* 1D-myo-Inositol 3-phosphate <=> myo-Inositol. 1D-myo-Inositol 3-phosphate + H2O <=> myo-Inositol + Orthophosphate (R01187, EC 3.1.3.25). Catalysed by myo-inositol-1(or 4)-monophosphatase: H6H00_11610, H6H00_21285.
* myo-Inositol <=> 2,4,6/3,5-Pentahydroxycyclohexanone. myo-Inositol + NAD+ <=> 2,4,6/3,5-Pentahydroxycyclohexanone + NADH + H+ (R01183, EC 1.1.1.18). Catalysed by myo-inositol 2-dehydrogenase / D-chiro-inositol 1-dehydrogenase: H6H00_24165, H6H00_24205.
* Starch <=> D-Glucose 1-phosphate. Starch + Orthophosphate <=> Amylose + D-Glucose 1-phosphate (R02111, EC 2.4.1.1). Catalysed by glycogen phosphorylase: glgP (H6H00_14210); 4-alpha-glucanotransferase: malQ (H6H00_05765).
* Starch <=> Maltose + Dextrin. Starch <=> Dextrin + Maltose (R02112, EC 3.2.1.1, 3.2.1.133). Catalysed by cyclomaltodextrinase / maltogenic alpha-amylase / neopullulanase: H6H00_15555; maltose alpha-D-glucosyltransferase / alpha-amylase: treS (H6H00_14200).
* Maltodextrin <=> Maltose. Maltodextrin + H2O <=> Maltose (R11262, EC 3.2.1.1, 3.2.1.133). Catalysed by cyclomaltodextrinase / maltogenic alpha-amylase / neopullulanase: H6H00_15555; maltose alpha-D-glucosyltransferase / alpha-amylase: treS.
* alpha,alpha-Trehalose <=> D-Glucose. alpha,alpha-Trehalose + Orthophosphate <=> D-Glucose + beta-D-Glucose 1-phosphate (R02727, EC 2.4.1.64). Catalysed by alpha,alpha-trehalose phosphorylase: H6H00_24255.
* L-Homoserine <=> O-Succinyl-L-homoserine. Succinyl-CoA + L-Homoserine <=> CoA + O-Succinyl-L-homoserine (R01777, EC 2.3.1.46). Catalysed by homoserine O-acetyltransferase/O-succinyltransferase: H6H00_02630, H6H00_16460.
* O-Succinyl-L-homoserine <=> Succinate + L-Cystathionine. O-Succinyl-L-homoserine + L-Cysteine <=> L-Cystathionine + Succinate (R03260, EC 2.5.1.48). Catalysed by cystathionine gamma-synthase: H6H00_04040.
* Succinate <=> Succinyl-CoA. ATP + Succinate + CoA <=> ADP + Orthophosphate + Succinyl-CoA (R00405, EC 6.2.1.5). Catalysed by succinyl-CoA synthetase alpha subunit: sucD (H6H00_12610); succinyl-CoA synthetase beta subunit: sucC (H6H00_12605).
* Succinate <=> Fumarate. Quinone + Succinate <=> Hydroquinone + Fumarate (R02164, EC 1.3.5.1). Catalysed by succinate dehydrogenase flavoprotein subunit: H6H00_16895, H6H00_16910; succinate dehydrogenase iron-sulfur subunit: H6H00_16900, H6H00_16915; succinate dehydrogenase cytochrome b subunit: H6H00_16890.
* L-Threonine <=> Glycine. L-Threonine <=> Glycine + Acetaldehyde (R00751, EC 4.1.2.48). Catalysed by threonine aldolase: H6H00_06215.
* L-Threonine <=> 2-Oxobutanoate. L-Threonine <=> 2-Oxobutanoate + Ammonia (R00996, EC 4.3.1.19). Catalysed by threonine dehydratase: H6H00_00840, H6H00_04025, ilvA.
* gamma-Carotene <=> Chlorobactene. gamma-Carotene + 2 Acceptor <=> Chlorobactene + 2 Reduced acceptor (R07541, EC 1.3.99.39). Catalysed by carotenoid phi-ring synthase / carotenoid chi-ring synthase: H6H00_23435.
* beta-Citronellol <=> (R)-(+)-Citronellal. beta-Citronellol + NAD+ <=> (R)-(+)-Citronellal + NADH + H+ (R10125, EC 1.1.1.-). Catalysed by citronellol/citronellal dehydrogenase: H6H00_06485.
* Penicillin <=> Penicilloic acid. Penicillin + H2O <=> Penicilloic acid (R06363, EC 3.5.2.6). Catalysed by beta-lactamase class A: bla (H6H00_01140), bla (H6H00_04590), H6H00_04600.
* Fe-coproporphyrin III <=> Coproporphyrin III. Fe-coproporphyrin III + 2 H+ <=> Coproporphyrin III + Fe2+ (R11329, EC 4.99.1.9). Catalysed by protoporphyrin/coproporphyrin ferrochelatase: H6H00_23275.
* Aminofructose 6-phosphate <=> Iminoerythrose 4-phosphate. Aminofructose 6-phosphate + D-Ribose 5-phosphate <=> Iminoerythrose 4-phosphate + Sedoheptulose 7-phosphate (R06590, EC 2.2.1.1). Catalysed by transketolase: H6H00_04885, H6H00_22940.
* Cadaverine <=> 5-Aminopentanal. Cadaverine + H2O + Oxygen <=> 5-Aminopentanal + Ammonia + Hydrogen peroxide (R06740, EC 1.4.3.21). Catalysed by primary-amine oxidase: H6H00_07355, H6H00_30280.
* AMP <=> ADP. ATP + AMP <=> 2 ADP (R00127, EC 2.7.4.3). Catalysed by adenylate kinase: H6H00_12255.
* IMP <=> 1-(5'-Phosphoribosyl)-5-formamido-4-imidazolecarboxamide. IMP + H2O <=> 1-(5'-Phosphoribosyl)-5-formamido-4-imidazolecarboxamide (R01127, EC 3.5.4.10). Catalysed by phosphoribosylaminoimidazolecarboxamide formyltransferase / IMP cyclohydrolase: purH (H6H00_12630).
* IMP <=> Xanthosine 5'-phosphate. IMP + NAD+ + H2O <=> Xanthosine 5'-phosphate + NADH + H+ (R01130, EC 1.1.1.205). Catalysed by IMP dehydrogenase: guaB (H6H00_12520), H6H00_12525.
* Xanthosine 5'-phosphate <=> Xanthine. Xanthosine 5'-phosphate + Diphosphate <=> Xanthine + 5-Phospho-alpha-D-ribose 1-diphosphate (R02142, EC 2.4.2.8). Catalysed by hypoxanthine phosphoribosyltransferase: hpt (H6H00_08865).
* Xanthosine 5'-phosphate <=> Xanthosine. Xanthosine 5'-phosphate + H2O <=> Xanthosine + Orthophosphate (R02719, EC 3.1.3.5). Catalysed by 5'-nucleotidase: H6H00_02460; 5'/3'-nucleotidase: H6H00_08940.
* Xanthosine <=> Xanthine. Xanthosine + Orthophosphate <=> Xanthine + alpha-D-Ribose 1-phosphate (R02297, EC 2.4.2.1). Catalysed by purine-nucleoside phosphorylase: H6H00_12920.
* Sulfate <=> Adenylyl sulfate. ATP + Sulfate <=> Diphosphate + Adenylyl sulfate (R00529, EC 2.7.7.4). Catalysed by sulfate adenylyltransferase subunit 1: H6H00_16175; sulfate adenylyltransferase subunit 2: H6H00_16180.
* L-Asparagine <=> L-Aspartate. ATP + L-Aspartate + L-Glutamine + H2O <=> AMP + Diphosphate + L-Asparagine + L-Glutamate (R00578, EC 6.3.5.4). Catalysed by asparagine synthase (glutamine-hydrolysing): asnB (H6H00_14930), H6H00_15245, asnB (H6H00_17725), asnB (H6H00_23960), asnB (H6H00_28970).
* Ethanol <=> Acetaldehyde. Ethanol + NADP+ <=> Acetaldehyde + NADPH + H+ (R00746, EC 1.1.1.2). Catalysed by alcohol dehydrogenase (NADP+): H6H00_30190.
* 5-Phosphoribosylamine <=> 5-Phospho-alpha-D-ribose 1-diphosphate. 5-Phosphoribosylamine + Diphosphate + L-Glutamate <=> L-Glutamine + 5-Phospho-alpha-D-ribose 1-diphosphate + H2O (R01072, EC 2.4.2.14). Catalysed by amidophosphoribosyltransferase: H6H00_06125.
* L-Leucine <=> 4-Methyl-2-oxopentanoate. L-Leucine + 2-Oxoglutarate <=> 4-Methyl-2-oxopentanoate + L-Glutamate (R01090, EC 2.6.1.42). Catalysed by branched-chain amino acid aminotransferase: H6H00_17670, H6H00_30210.
* Butanoyl-CoA <=> Crotonoyl-CoA. Butanoyl-CoA + FAD <=> FADH2 + Crotonoyl-CoA (R01175, EC 1.3.8.7). Catalysed by acyl-CoA dehydrogenase: H6H00_00310, H6H00_08230, H6H00_11075, H6H00_15845, H6H00_19000, H6H00_19110, H6H00_19290, H6H00_19630, H6H00_20520, H6H00_21475, H6H00_21925, H6H00_23395, H6H00_29700.
* alpha-D-Glucose <=> beta-D-Glucose (R01602, EC 5.1.3.3). Catalysed by aldose 1-epimerase: H6H00_01590, H6H00_08935.
* beta-D-Glucose <=> beta-D-Glucose 6-phosphate. ATP + beta-D-Glucose <=> ADP + beta-D-Glucose 6-phosphate (R01600, EC 2.7.1.2). Catalysed by glucokinase: H6H00_27640, H6H00_30450.
* beta-D-Glucose <=> beta-D-Glucose 6-phosphate. Polyphosphate + beta-D-Glucose <=> Polyphosphate + beta-D-Glucose 6-phosphate (R02187, EC 2.7.1.63). Catalysed by polyphosphate glucokinase: H6H00_17825.
* alpha-D-Glucose <=> alpha-D-Glucose 6-phosphate. ATP + alpha-D-Glucose <=> ADP + alpha-D-Glucose 6-phosphate (R01786, EC 2.7.1.2). Catalysed by glucokinase: H6H00_27640, H6H00_30450.
* (S)-3-Hydroxybutanoyl-CoA <=> Acetoacetyl-CoA. (S)-3-Hydroxybutanoyl-CoA + NAD+ <=> Acetoacetyl-CoA + NADH + H+ (R01975, EC 1.1.1.35). Catalysed by 3-hydroxyacyl-CoA dehydrogenase / enoyl-CoA hydratase / 3-hydroxybutyryl-CoA epimerase: H6H00_05035.
* alpha-D-Glucose <=> alpha-D-Glucose 6-phosphate. Polyphosphate + alpha-D-Glucose <=> Polyphosphate + alpha-D-Glucose 6-phosphate (R02189, EC 2.7.1.63). Catalysed by polyphosphate glucokinase: H6H00_17825.
* N-Acetylornithine <=> N-Acetyl-L-glutamate 5-semialdehyde. N-Acetylornithine + 2-Oxoglutarate <=> N-Acetyl-L-glutamate 5-semialdehyde + L-Glutamate (R02283, EC 2.6.1.11). Catalysed by acetylornithine/N-succinyldiaminopimelate aminotransferase: H6H00_25525.
* Prunasin <=> Mandelonitrile. Prunasin + H2O <=> Mandelonitrile + D-Glucose (R02558, EC 3.2.1.21). Catalysed by beta-glucosidase: H6H00_21065; beta-glucosidase: H6H00_23055.
* Long-chain alcohol <=> Wax ester. Long-chain acyl-CoA + Long-chain alcohol <=> CoA + Wax ester (R13459, EC 2.3.1.75). Catalysed by wax synthase / diacylglycerol O-acyltransferase: H6H00_13420, H6H00_26850.
* (R,R)-Butane-2,3-diol <=> (R)-Acetoin. (R,R)-Butane-2,3-diol + NAD+ <=> (R)-Acetoin + NADH + H+ (R02946, EC 1.1.1.4). Catalysed by (R,R)-butanediol dehydrogenase / meso-butanediol dehydrogenase / diacetyl reductase: H6H00_05840, H6H00_08450; meso-butanediol dehydrogenase / (S,S)-butanediol dehydrogenase / diacetyl reductase: H6H00_08475.
* Prunasin <=> Amygdalin. Prunasin + D-Glucose <=> Amygdalin + H2O (R02985, EC 3.2.1.21). Catalysed by beta-glucosidase: H6H00_21065; beta-glucosidase: H6H00_23055.
* (S)-3-Hydroxybutanoyl-CoA <=> Crotonoyl-CoA. (S)-3-Hydroxybutanoyl-CoA <=> Crotonoyl-CoA + H2O (R03026, EC 4.2.1.150, 4.2.1.17). Catalysed by enoyl-CoA hydratase: H6H00_11735, H6H00_14235, H6H00_19090, H6H00_20220; short-chain-enoyl-CoA hydratase: H6H00_18610, H6H00_20040; 3-hydroxyacyl-CoA dehydrogenase / enoyl-CoA hydratase / 3-hydroxybutyryl-CoA epimerase: H6H00_05035.
* (S)-2-Methylbutanoyl-CoA <=> 2-Methylbut-2-enoyl-CoA. (S)-2-Methylbutanoyl-CoA + Acceptor <=> 2-Methylbut-2-enoyl-CoA + Reduced acceptor (R03172, EC 1.3.8.5, 1.3.8.7). Catalysed by acyl-CoA dehydrogenase: H6H00_00310, H6H00_08230, H6H00_11075, H6H00_15845, H6H00_19000, H6H00_19110, H6H00_19290, H6H00_19630, H6H00_20520, H6H00_21475, H6H00_21925, H6H00_23395, H6H00_29700; short-chain 2-methylacyl-CoA dehydrogenase: H6H00_08960.
* Links (S)-2-Methylbutanoyl-CoA and CoA. (S)-2-Methylbutanoyl-CoA + Enzyme N6-(dihydrolipoyl)lysine <=> CoA + [Dihydrolipoyllysine-residue (2-methylpropanoyl)transferase] S-(2-methylbutanoyl)dihydrolipoyllysine (R03174, EC 2.3.1.168). Catalysed by 2-oxoisovalerate dehydrogenase E2 component (dihydrolipoyl transacylase): H6H00_09675.
* (S,S)-Butane-2,3-diol <=> (S)-Acetoin. (S,S)-Butane-2,3-diol + NAD+ <=> (S)-Acetoin + NADH + H+ (R03707, EC 1.1.1.76). Catalysed by meso-butanediol dehydrogenase / (S,S)-butanediol dehydrogenase / diacetyl reductase: H6H00_08475.
* 5-Phosphoribosylamine <=> 5'-Phosphoribosylglycinamide. ATP + 5-Phosphoribosylamine + Glycine <=> ADP + Orthophosphate + 5'-Phosphoribosylglycinamide (R04144, EC 6.3.4.13). Catalysed by phosphoribosylamine---glycine ligase: purD (H6H00_06245).
* 5'-Phosphoribosylglycinamide <=> 5'-Phosphoribosyl-N-formylglycinamide. 10-Formyltetrahydrofolate + 5'-Phosphoribosylglycinamide <=> Tetrahydrofolate + 5'-Phosphoribosyl-N-formylglycinamide (R04325, EC 2.1.2.2). Catalysed by phosphoribosylglycinamide formyltransferase 1: H6H00_12625.
* 5'-Phosphoribosyl-N-formylglycinamide <=> 2-(Formamido)-N1-(5'-phosphoribosyl)acetamidine. ATP + 5'-Phosphoribosyl-N-formylglycinamide + L-Glutamine + H2O <=> ADP + Orthophosphate + 2-(Formamido)-N1-(5'-phosphoribosyl)acetamidine + L-Glutamate (R04463, EC 6.3.5.3). Catalysed by phosphoribosylformylglycinamidine synthase subunit PurS: purS (H6H00_06165); phosphoribosylformylglycinamidine synthase subunit PurQ / glutaminase: purQ; phosphoribosylformylglycinamidine synthase subunit PurL: purL (H6H00_06140).
* 2-(Formamido)-N1-(5'-phosphoribosyl)acetamidine <=> Aminoimidazole ribotide. ATP + 2-(Formamido)-N1-(5'-phosphoribosyl)acetamidine <=> ADP + Orthophosphate + Aminoimidazole ribotide (R04208, EC 6.3.3.1). Catalysed by phosphoribosylformylglycinamidine cyclo-ligase: H6H00_06120.
* Aminoimidazole ribotide <=> 5-Carboxyamino-1-(5-phospho-D-ribosyl)imidazole. ATP + Aminoimidazole ribotide + HCO3- <=> ADP + Orthophosphate + 5-Carboxyamino-1-(5-phospho-D-ribosyl)imidazole (R07404, EC 6.3.4.18). Catalysed by 5-(carboxyamino)imidazole ribonucleotide synthase: H6H00_13120.
* 5-Carboxyamino-1-(5-phospho-D-ribosyl)imidazole <=> 1-(5-Phospho-D-ribosyl)-5-amino-4-imidazolecarboxylate (R07405, EC 5.4.99.18). Catalysed by 5-(carboxyamino)imidazole ribonucleotide mutase: purE (H6H00_13125).
* 1-(5-Phospho-D-ribosyl)-5-amino-4-imidazolecarboxylate <=> 1-(5'-Phosphoribosyl)-5-amino-4-(N-succinocarboxamide)-imidazole. ATP + 1-(5-Phospho-D-ribosyl)-5-amino-4-imidazolecarboxylate + L-Aspartate <=> ADP + Orthophosphate + 1-(5'-Phosphoribosyl)-5-amino-4-(N-succinocarboxamide)-imidazole (R04591, EC 6.3.2.6). Catalysed by phosphoribosylaminoimidazole-succinocarboxamide synthase: H6H00_06190.
* 1-(5'-Phosphoribosyl)-5-amino-4-(N-succinocarboxamide)-imidazole <=> 1-(5'-Phosphoribosyl)-5-amino-4-imidazolecarboxamide. 1-(5'-Phosphoribosyl)-5-amino-4-(N-succinocarboxamide)-imidazole <=> Fumarate + 1-(5'-Phosphoribosyl)-5-amino-4-imidazolecarboxamide (R04559, EC 4.3.2.2). Catalysed by adenylosuccinate lyase: H6H00_06195.
* 1-(5'-Phosphoribosyl)-5-amino-4-imidazolecarboxamide <=> 1-(5'-Phosphoribosyl)-5-formamido-4-imidazolecarboxamide. 10-Formyltetrahydrofolate + 1-(5'-Phosphoribosyl)-5-amino-4-imidazolecarboxamide <=> Tetrahydrofolate + 1-(5'-Phosphoribosyl)-5-formamido-4-imidazolecarboxamide (R04560, EC 2.1.2.3). Catalysed by phosphoribosylaminoimidazolecarboxamide formyltransferase / IMP cyclohydrolase: purH.
* (2S,3S)-3-Hydroxy-2-methylbutanoyl-CoA <=> 2-Methylacetoacetyl-CoA. (2S,3S)-3-Hydroxy-2-methylbutanoyl-CoA + NAD+ <=> 2-Methylacetoacetyl-CoA + NADH + H+ (R04203, EC 1.1.1.35). Catalysed by 3-hydroxyacyl-CoA dehydrogenase / enoyl-CoA hydratase / 3-hydroxybutyryl-CoA epimerase: H6H00_05035.
* (2S,3S)-3-Hydroxy-2-methylbutanoyl-CoA <=> 2-Methylbut-2-enoyl-CoA. (2S,3S)-3-Hydroxy-2-methylbutanoyl-CoA <=> 2-Methylbut-2-enoyl-CoA + H2O (R04204, EC 4.2.1.17). Catalysed by enoyl-CoA hydratase: H6H00_11735, H6H00_14235, H6H00_19090, H6H00_20220; 3-hydroxyacyl-CoA dehydrogenase / enoyl-CoA hydratase / 3-hydroxybutyryl-CoA epimerase: H6H00_05035.
* 2-Octaprenyl-6-methoxy-1,4-benzoquinone <=> 2-Octaprenyl-3-methyl-6-methoxy-1,4-benzoquinone. 2-Octaprenyl-6-methoxy-1,4-benzoquinone + S-Adenosyl-L-methionine <=> 2-Octaprenyl-3-methyl-6-methoxy-1,4-benzoquinone + S-Adenosyl-L-homocysteine (R04990). Catalysed by demethylmenaquinone methyltransferase / 2-methoxy-6-polyprenyl-1,4-benzoquinol methylase: H6H00_11630.
* 2-Octaprenyl-3-methyl-5-hydroxy-6-methoxy-1,4-benzoquinone <=> Ubiquinone-8. 2-Octaprenyl-3-methyl-5-hydroxy-6-methoxy-1,4-benzoquinone + S-Adenosyl-L-methionine <=> Ubiquinone-8 + S-Adenosyl-L-homocysteine (R05614, EC 2.1.1.64). Catalysed by 2-polyprenyl-6-hydroxyphenyl methylase / 3-demethylubiquinone-9 3-methyltransferase: H6H00_20940.
* Butanoyl-CoA <=> Crotonoyl-CoA. Butanoyl-CoA + NADP+ <=> Crotonoyl-CoA + NADPH + H+ (R09738, EC 1.3.1.86). Catalysed by crotonyl-CoA reductase: ccrA (H6H00_14120).
* dTDP-6-deoxy-beta-L-talose <=> dTDP-L-rhamnose (R10279, EC 5.1.3.25). Catalysed by dTDP-L-rhamnose 4-epimerase: H6H00_04515.
* meso-2,3-Butanediol <=> (S)-Acetoin. meso-2,3-Butanediol + NAD+ <=> (S)-Acetoin + NADH + H+ (R10504, EC 1.1.1.-). Catalysed by (R,R)-butanediol dehydrogenase / meso-butanediol dehydrogenase / diacetyl reductase: H6H00_05840, H6H00_08450.
* meso-2,3-Butanediol <=> (R)-Acetoin. meso-2,3-Butanediol + NAD+ <=> (R)-Acetoin + NADH + H+ (R10505, EC 1.1.1.-). Catalysed by meso-butanediol dehydrogenase / (S,S)-butanediol dehydrogenase / diacetyl reductase: H6H00_08475.
* Very-long-chain acyl-CoA <=> Very-long-chain alpha-carboxyacyl-CoA. ATP + Very-long-chain acyl-CoA + HCO3- <=> ADP + Orthophosphate + Very-long-chain alpha-carboxyacyl-CoA (R13256, EC 6.4.1.-). Catalysed by acetyl-CoA/propionyl-CoA/long-chain acyl-CoA carboxylase, biotin carboxylase, biotin carboxyl carrier protein: H6H00_12990; propionyl-CoA/long-chain acyl-CoA carboxylase carboxyl transferase subunit: H6H00_13050; acyl-CoA carboxylase epsilon subunit: H6H00_13045.
* Bilirubin <=> Biliverdin. Bilirubin + Oxidised coenzyme F420-(gamma-Glu)n <=> Biliverdin + Reduced coenzyme F420-(gamma-Glu)n (R12481, EC 1.3.98.-). Catalysed by F420H(2)-dependent biliverdin reductase: H6H00_02040.
* Links Very-long-chain acyl-[acyl-carrier protein] and Very-long-chain trans-2-enoyl-[acyl-carrier protein]. Very-long-chain acyl-[acyl-carrier protein] + NAD+ <=> Very-long-chain trans-2-enoyl-[acyl-carrier protein] + NADH + H+ (R13265, EC 1.3.1.118). Catalysed by meromycolic acid enoyl-[acyl-carrier protein] reductase: fabI.
* UDP-glucose <=> D-Glucose 1-phosphate. UTP + D-Glucose 1-phosphate <=> Diphosphate + UDP-glucose (R00289, EC 2.7.7.9). Catalysed by UTP--glucose-1-phosphate uridylyltransferase: H6H00_04480.
* UDP-glucose <=> Amylose. UDP-glucose + Amylose <=> UDP + Amylose (R00292, EC 2.4.1.11). Catalysed by glycogen synthase: H6H00_14305.
* D-Fructose <=> D-Fructose 6-phosphate. ATP + D-Fructose <=> ADP + D-Fructose 6-phosphate (R00760, EC 2.7.1.4). Catalysed by fructokinase: H6H00_00255.
* Sucrose <=> D-Fructose. Sucrose + H2O <=> D-Fructose + D-Glucose (R00801, EC 3.2.1.20). Catalysed by alpha-glucosidase: H6H00_21650, H6H00_31690.
* UDP-glucose <=> alpha,alpha'-Trehalose 6-phosphate. UDP-glucose + alpha-D-Glucose 6-phosphate <=> UDP + alpha,alpha'-Trehalose 6-phosphate (R02737, EC 2.4.1.15). Catalysed by trehalose 6-phosphate synthase: H6H00_10170.
* (S)-3-Methyl-2-oxopentanoic acid + Enzyme N6-(lipoyl)lysine <=> [Dihydrolipoyllysine-residue (2-methylpropanoyl)transferase] S-(2-methylbutanoyl)dihydrolipoyllysine + CO2 (R04225, EC 1.2.4.4). Catalysed by 2-oxoisovalerate dehydrogenase E1 component subunit alpha: H6H00_09685; 2-oxoisovalerate dehydrogenase E1 component subunit beta: H6H00_09680.
* Prephytoene diphosphate <=> all-trans-Phytoene + Diphosphate (R07270, EC 2.5.1.32). Catalysed by 15-cis-phytoene synthase: H6H00_27585.
* Enzyme N6-(dihydrolipoyl)lysine + NAD+ <=> Enzyme N6-(lipoyl)lysine + NADH + H+ (R07618, EC 1.8.1.4). Catalysed by dihydrolipoyl dehydrogenase: lpdA.
* Long-chain acyl-[acyl-carrier protein] + NAD+ <=> Long-chain trans-2-enoyl-[acyl-carrier protein] + NADH + H+ (R13261, EC 1.3.1.118). Catalysed by meromycolic acid enoyl-[acyl-carrier protein] reductase: fabI.

## Other genes on the map
* H6H00_09820: nitric oxide synthase oxygenase [K00491; EC 1.14.14.47]
* H6H00_22835: pyruvate, phosphate dikinase [K01006; EC 2.7.9.1]
* H6H00_21000: SidA/IucD/PvdA family monooxygenase [K10531; EC 1.14.13.195, 1.14.13.196]

## Modules complete in this genome
* Valine/isoleucine biosynthesis, pyruvate => valine / 2-oxobutanoate => isoleucine (M00019)
* C10-C20 isoprenoid biosynthesis, bacteria (M00364)
* C10-C20 isoprenoid biosynthesis, archaea (M00365)
* Histidine biosynthesis, PRPP => histidine (M00026)
* Threonine biosynthesis, aspartate => homoserine => threonine (M00018)
* C5 isoprenoid biosynthesis, non-mevalonate pathway (M00096)
* Lycopene biosynthesis, geranylgeranyl-PP => lycopene (M00097)
* Leucine biosynthesis, 2-oxoisovalerate => 2-oxoisocaproate (M00432)
* Siroheme biosynthesis, glutamyl-tRNA => siroheme (M00846)

## Related pathways
* Glycolysis / Gluconeogenesis; Citrate cycle (TCA cycle); Pentose phosphate pathway; Ascorbate and aldarate metabolism; Ubiquinone and other terpenoid-quinone biosynthesis; Arginine biosynthesis; Purine metabolism; Alanine, aspartate and glutamate metabolism; Glycine, serine and threonine metabolism; Monobactam biosynthesis; Cysteine and methionine metabolism; Valine, leucine and isoleucine degradation; Valine, leucine and isoleucine biosynthesis; Lysine biosynthesis; Carbapenem biosynthesis; Histidine metabolism; Tryptophan metabolism; Phenylalanine, tyrosine and tryptophan biosynthesis; Novobiocin biosynthesis; Phenazine biosynthesis; Cyanoamino acid metabolism; Starch and sucrose metabolism; Streptomycin biosynthesis; Polyketide sugar unit biosynthesis; Glycerophospholipid metabolism; alpha-Linolenic acid metabolism; Glyoxylate and dicarboxylate metabolism; Butanoate metabolism; Riboflavin metabolism; Pantothenate and CoA biosynthesis; Porphyrin metabolism; Terpenoid backbone biosynthesis; Carotenoid biosynthesis; Biosynthesis of various plant secondary metabolites; Biosynthesis of siderophore group nonribosomal peptides; Biosynthesis of type II polyketide products; Biosynthesis of enediyne antibiotics
